iECO103_1326 (pascalaldo/bigg_models_data): Transport Outer Membrane Porin
Organism: an organism or community that the file does not name
21 reactions and 6 genes.

1. 3 Phospho D glycerate transport via diffusion extracellular to periplasm
   3-Phospho-D-glycerate [extracellular space] <=> 3-Phospho-D-glycerate [periplasm]
   Genes: ECO103_0256 or ECO103_1512 or ECO103_2691

2. citrate transport via diffusion extracellular to periplasm
   Isocitrate [extracellular space] <=> Isocitrate [periplasm]
   Genes: ECO103_0256 or ECO103_1512 or ECO103_2691

3. L cystine transport via diffusion extracellular to periplasm
   L-Cystine [extracellular space] <=> L-Cystine [periplasm]
   Genes: ECO103_0256 or ECO103_1512 or ECO103_2691

4. Oxaloacetate transport via diffusion extracellular to periplasm, EC 5.3.2.2
   Oxaloacetate [extracellular space] <=> Oxaloacetate [periplasm]
   Genes: ECO103_1512 or ECO103_0256 or ECO103_2691

5. Tetrathionate transport via diffusion extracellular to periplasm
   Tetrathionate [extracellular space] <=> Tetrathionate [periplasm]
   Genes: ECO103_0256 or ECO103_1512 or ECO103_2691

6. Salmochelin SX via diffusion extracellular to periplasm
   Salmochelin-SX [extracellular space] <=> Salmochelin-SX [periplasm]
   Genes: ECO103_0256 or ECO103_1512 or ECO103_2691

7. cisaconitat transport via diffusion extracellular to periplasm
   cis-Aconitate [extracellular space] <=> cis-Aconitate [periplasm]
   Genes: ECO103_0256 or ECO103_1512 or ECO103_2691

8. Aminoimidazole riboside transport via diffusion extracellular to periplasm
   Aminoimidazole-riboside [extracellular space] <=> Aminoimidazole-riboside [periplasm]
   Genes: ECO103_0256 or ECO103_1512 or ECO103_2691

9. deoxyribose transport via diffusion extracellular to periplasm
   2-Deoxy-D-ribose [extracellular space] <=> 2-Deoxy-D-ribose [periplasm]
   Genes: ECO103_0256 or ECO103_1512 or ECO103_2691

10. AEP transport via diffusion extracellular to periplasm
   2-Aminoethylphosphonate [extracellular space] <=> 2-Aminoethylphosphonate [periplasm]
   Genes: ECO103_0256 or ECO103_1512 or ECO103_2691

11. D Tagatose transport via diffusion extracellular to periplasm
   D-Tagatose [extracellular space] <=> D-Tagatose [periplasm]
   Genes: ECO103_0256 or ECO103_1512 or ECO103_2691

12. D Glycerate 2 phosphate transport via diffusion extracellular to periplasm
   D-Glycerate-2-phosphate [extracellular space] <=> D-Glycerate-2-phosphate [periplasm]
   Genes: ECO103_0256 or ECO103_1512 or ECO103_2691

13. Formamide transport via diffusion extracellular to periplasm
   Formamide [extracellular space] <=> Formamide [periplasm]
   Genes: ECO103_0256 or ECO103_1512 or ECO103_2691

14. cellobiose transport transport via diffusion extracellular to periplasm
   cellobiose [extracellular space] <=> Cellobiose [periplasm]
   Genes: ECO103_0256 or ECO103_0974 or ECO103_1512 or ECO103_2691

15. cellobiose transport via permease
   Cellobiose [periplasm] => Cellobiose [cytosol]
   Genes: ECO103_1665

16. raffinose transport transport via diffusion extracellular to periplasm
   Raffinose [extracellular space] <=> Raffinose [periplasm]
   Genes: ECO103_0256 or ECO103_0974 or ECO103_1512 or ECO103_2691

17. 3 hydroxyphenylacetic acid transport via diffusion extracellular to periplasm
   3 Hydroxyphenylacetic acid [extracellular space] <=> 3 Hydroxyphenylacetic acid [periplasm]
   Genes: ECO103_0256 or ECO103_0974 or ECO103_1512 or ECO103_2691

18. D Galactosamine transport transport via diffusion extracellular to periplasm
   D Galactosamine [extracellular space] <=> D Galactosamine [periplasm]
   Genes: ECO103_0256 or ECO103_0974 or ECO103_1512 or ECO103_2691

19. Salicin transport transport via diffusion extracellular to periplasm
   Salicin [extracellular space] <=> Salicin [periplasm]
   Genes: ECO103_0256 or ECO103_0974 or ECO103_1512 or ECO103_2691

20. Salicin transport via permease
   Salicin [periplasm] => Salicin [cytosol]
   Genes: ECO103_1665

21. sucrose transport via permease
   Sucrose [periplasm] => Sucrose [cytosol]
   Genes: ECO103_2886

Genes: ECO103_0256, ECO103_1512, ECO103_2691, ECO103_0974, ECO103_2886, ECO103_1665